One subsystem of 856.21 (emmamglass/Bacterial_Pathogens_GENRE_Database), a genome-scale metabolic model of Fusobacterium varium: 14 reactions and 12 genes.
The model file names no subsystems; reactions are grouped by the subsystem or pathway that their identifiers have in BiGG, VMH, KEGG or MetaCyc, so a group may be only a fragment of its pathway.
The model names genes by KEGG entries, such as fva:FV113G1_06280. These are probably homologs, not this organism's own genes.

1. 5-Formyltetrahydrofolate Cyclo-Ligase, EC 6.3.3.2
   ATP + 5-Formyltetrahydrofolate => ADP + Phosphate + 5-10-Methenyltetrahydrofolate  (cytosol)
   Genes: fva:FV113G1_06280

2. Methenyltetrahydrofolate Cyclohydrolase, EC 3.5.4.9
   H+ + 10-Formyltetrahydrofolate <=> 5-10-Methenyltetrahydrofolate + H2O  (cytosol)
   Genes: fva:FV113G1_22850 or pbk:Back11_04660

3. Methylenetetrahydrofolate Dehydrogenase (Nadp+), EC 1.5.1.5
   NADPH + 5-10-Methenyltetrahydrofolate <=> NADP + 5-10-Methylenetetrahydrofolate  (cytosol)
   Genes: fva:FV113G1_22850 or pbk:Back11_04660

4. 5-Methyltetrahydrofolate:Nad+ Oxidoreductase, EC 1.5.1.20
   NADH + H+ + 5-10-Methylenetetrahydrofolate <=> NAD + 5-Methyltetrahydrofolate  (cytosol)
   Genes: fva:FV113G1_25030

5. 5,10-methylenetetrahydrofolate reductase (FADH)-(NADP), EC 1.5.1.20
   NADPH + H+ + 5-10-Methylenetetrahydrofolate <=> NADP + 5-Methyltetrahydrofolate  (cytosol)
   Genes: fva:FV113G1_25030

6. N2-Formyl-N1-(5-phospho-D-ribosyl)glycinamide formyltransferase, EC 2.1.2.2
   2 H+ + Tetrahydrofolate + N-Formyl-GAR <=> H2O + 5-10-Methenyltetrahydrofolate + GAR  (cytosol)
   Genes: fva:FV113G1_17610

7. 10-Formyltetrahydrofolate:L-methionyl-tRNA N-formyltransferase, EC 2.1.2.9
   L-Methionyl-tRNA + 10-Formyltetrahydrofolate <=> N-Formylmethionyl-tRNA + H+ + Tetrahydrofolate  (cytosol)
   Genes: vsh:BSZ05_05195 or fva:FV113G1_22860 or tmr:Tmar_0918

8. Formate--Tetrahydrofolate Ligase, EC 6.3.4.3
   ATP + Formate + Tetrahydrofolate <=> ADP + Phosphate + 10-Formyltetrahydrofolate  (cytosol)
   Genes: fva:FV113G1_17670 or ful:C4N20_13400 or asac:ATHSA_0965

9. 5,6,7,8-Tetrahydrofolate:Nadp+ Oxidoreductase, EC 1.5.1.3
   Folate + 2 NADPH + 2 H+ <=> 2 NADP + Tetrahydrofolate  (cytosol)
   Genes: ful:C4N20_07605

10. 5,6,7,8-tetrahydrofolate:NADP+ oxidoreductase, EC 1.5.1.3
   NADP + Tetrahydrofolate <=> NADPH + H+ + Dihydrofolate  (cytosol)
   Genes: ful:C4N20_07605

11. Dihydrofolate:NAD+ oxidoreductase, EC 1.5.1.3
   Dihydrofolate + NAD <=> NADH + H+ + Folate  (cytosol)
   Genes: ful:C4N20_07605

12. 5,6,7,8-Tetrahydrofolate:NAD+ oxidoreductase, EC 1.5.1.3
   2 NAD + Tetrahydrofolate <=> 2 NADH + 2 H+ + Folate  (cytosol)
   Genes: ful:C4N20_07605

13. Dihydrofolate:NADP+ oxidoreductase, EC 1.5.1.3
   NADP + Dihydrofolate <=> NADPH + H+ + Folate  (cytosol)
   Genes: ful:C4N20_07605

14. 5,6,7,8-Tetrahydrofolate:NAD+ oxidoreductase, EC 1.5.1.3
   NADH + H+ + Dihydrofolate <=> NAD + Tetrahydrofolate  (cytosol)
   Genes: ful:C4N20_07605

Genes: fva:FV113G1_22850, pbk:Back11_04660, fva:FV113G1_06280, vsh:BSZ05_05195, fva:FV113G1_22860, tmr:Tmar_0918, fva:FV113G1_17670, ful:C4N20_13400, asac:ATHSA_0965, ful:C4N20_07605, fva:FV113G1_25030, fva:FV113G1_17610

Subsystem: One carbon pool by folate